One subsystem of 1262832.0 (lanl/friendlyNets), a genome-scale metabolic model of Clostridium sp. CAG:7: 7 reactions and 8 genes.
The model file names no subsystems; reactions are grouped by the subsystem or pathway that their identifiers have in BiGG, VMH, KEGG or MetaCyc, so a group may be only a fragment of its pathway.

1. Propanoyl-CoA:carbon-dioxide ligase (ADP-forming), EC 6.4.1.3
   Propionyl-CoA + ATP + H2CO3 => D-methylmalonyl-CoA + ADP + Phosphate + H+  (cytosol)
   Genes: CCY42859.1

2. L-Isoleucine:2-oxoglutarate aminotransferase, EC 2.6.1.42
   L-Isoleucine + 2-Oxoglutarate <=> 3MOP + L-Glutamate  (cytosol)
   Genes: CCY43893.1 or CCY40949.1

3. L-Valine:2-oxoglutarate aminotransferase, EC 2.6.1.42, 2.6.1.6
   L-Valine + 2-Oxoglutarate <=> L-Glutamate + 3-Methyl-2-oxobutanoate  (cytosol)
   Genes: CCY43893.1 or CCY40949.1

4. L-Leucine:2-oxoglutarate aminotransferase, EC 2.6.1.42, 2.6.1.6, 2.6.1.67
   2-Oxoglutarate + L-Leucine <=> 4MOP + L-Glutamate  (cytosol)
   Genes: CCY43893.1 or CCY40949.1

5. (S)-3-Hydroxyisobutyryl-CoA hydro-lyase, EC 4.2.1.17
   Methacrylyl-CoA + H2O <=> (S)-3-Hydroxyisobutyryl-CoA  (cytosol)
   Genes: CCY43477.1 or CCY40384.1 or CCY40497.1 or CCY40395.1

6. (2S,3S)-3-Hydroxy-2-methylbutanoyl-CoA hydro-liase, EC 4.2.1.17
   2-methyl-3-hydroxy-butyryl-CoA <=> H2O + Tiglyl-CoA  (cytosol)
   Genes: CCY43477.1 or CCY40384.1 or CCY40497.1 or CCY40395.1

7. acetyl-CoA:propanoyl-CoA 2-C-acetyltransferase, EC 2.3.1.16, 2.3.1.9
   Acetyl-CoA + Propionyl-CoA <=> 2-Methylacetoacetyl-CoA + CoA  (cytosol)
   Genes: CCY44579.1

Genes: CCY42859.1, CCY43893.1, CCY40949.1, CCY43477.1, CCY40384.1, CCY40497.1, CCY40395.1, CCY44579.1

Subsystem: Valine, leucine and isoleucine degradation